# Cardiolipin Biosynthesis CL(10:0/13:0/13:0/15:0) (SMP0176961, PW178653)

Organism: Homo sapiens
Category: Metabolic

## Description
Cardiolipin (CL) is an important component of the inner mitochondrial membrane where it constitutes about 20% of the total lipid composition. It is essential for the optimal function of numerous enzymes that are involved in mitochondrial energy metabolism (Wikipedia). Cardiolipin biosynthesis occurs mainly in the mitochondria, but there also exists an alternative synthesis route for CDP-diacylglycerol that takes place in the endoplasmic reticulum. This second route may supplement this pathway. All membrane-localized enzymes are coloured dark green in the image. First, dihydroxyacetone phosphate (or glycerone phosphate) from glycolysis is used by the cytosolic enzyme glycerol-3-phosphate dehydrogenase [NAD(+)] to synthesize sn-glycerol 3-phosphate. Second, the mitochondrial outer membrane enzyme glycerol-3-phosphate acyltransferase esterifies an acyl-group to the sn-1 position of sn-glycerol 3-phosphate to form 1-acyl-sn-glycerol 3-phosphate (lysophosphatidic acid or LPA). Third, the enzyme 1-acyl-sn-glycerol-3-phosphate acyltransferase converts LPA into phosphatidic acid (PA or 1,2-diacyl-sn-glycerol 3-phosphate) by esterifying an acyl-group to the sn-2 position of the glycerol backbone. PA is then transferred to the inner mitochondrial membrane to continue cardiolipin synthesis. Fourth, magnesium-dependent phosphatidate cytidylyltransferase catalyzes the conversion of PA into CDP-diacylglycerol. Fifth, CDP-diacylglycerol--glycerol-3-phosphate 3-phosphatidyltransferase synthesizes phosphatidylglycerophosphate (PGP). Sixth, phosphatidylglycerophosphatase and protein-tyrosine phosphatase dephosphorylates PGP to form phosphatidylglycerol (PG). Last, cardiolipin synthase catalyzes the synthesis of cardiolipin by transferring a phosphatidyl group from a second CDP-diacylglycerol to PG. It requires a divalent metal cation cofactor.

## Reactions among these elements
1. Dihydroxyacetone phosphate + NADH => Glycerol 3-phosphate + NAD; catalysed by Glycerol-3-phosphate dehydrogenase [NAD(+)], cytoplasmic (GPD1)
2. Decanoyl-CoA + Glycerol 3-phosphate => Coenzyme A + LysoPA(10:0/0:0); catalysed by Glycerol-3-phosphate acyltransferase (GPAM), glycerol-3-phosphate acyltransferase
3. LysoPA(10:0/0:0) + Tridecanoyl-CoA => Coenzyme A + PA(10:0/13:0); catalysed by 1-Acyl-sn-glycerol-3-phosphate acyltransferase epsilon

## Proteins
Glycerol-3-phosphate dehydrogenase [NAD(+)], cytoplasmic (GPD1, P21695); 1-Acyl-sn-glycerol-3-phosphate acyltransferase epsilon (AGPAT5, Q9NUQ2); Phosphatidate cytidylyltransferase 2 (CDS2, O95674); CDP-diacylglycerol--glycerol-3-phosphate 3-phosphatidyltransferase, mitochondrial (PGS1, Q32NB8); Phosphatidylglycerophosphatase and protein-tyrosine phosphatase 1 (PTPMT1, Q8WUK0); Cardiolipin synthase (CRLS1, Q9UJA2); Glycerol-3-phosphate acyltransferase

## Genes in the diagram
GPAM

## Metabolites
Coenzyme A; Cytidine monophosphate; Cytidine triphosphate; Decanoyl-CoA; Dihydroxyacetone phosphate; Glycerol 3-phosphate; Hydrogen Ion; LysoPA(10:0/0:0); NAD; NADH; PA(10:0/13:0); PG(16:0/16:0); Phosphate; Pyrophosphate; Tridecanoyl-CoA; Water

## References
PMID 16678169, PMID 21173190, PMID 22409430, PMID 18238778, PMID 16460752, PMID 24549054, PMID 7772607, PMID 14702039, PMID 17974005